A KEGG organism pathway
Organism: Levilactobacillus brevis KB290 (Prokaryotes > Bacteria > Bacilli > Levilactobacillus)
Genes are placed on KEGG's reference pathway by orthology. The organism may not use every step.
Only part of this genome's gene assignments is listed here.

[Interactions and regulation (reference wiring, genes placed by orthology)]
Key: -> activation, -| inhibition, => induced expression, =| repressed expression, --- binding, -+- dissociation, ..> indirect effect, -/- lost interaction, ... state change.
Orthophosphate is linked to LVISKB_1847 [pstC] (relation type not given)
L-Aspartate/L-Glutamate/L-Glutamine is linked to the complex of LVISKB_1756 [peb1B]/LVISKB_1757 [peb1B] + LVISKB_1759 [peb1C] (relation type not given)
L-Cystine is linked to LVISKB_1375 [tcyA] (relation type not given)
L-Arginine/L-Lysine/L-Histidine is linked to LVISKB_0867 [artR] (relation type not given)
Betaine/Choline/L-Proline is linked to the complex of LVISKB_0299 [opuBD] + LVISKB_0298 [opuC] (relation type not given)
Oligopeptide is linked to the complex of LVISKB_1751 [oppC] + LVISKB_0014 [oppA]/LVISKB_1941 [oppA]/LVISKB_2235 [oppA] (relation type not given)
Biotin is linked to LVISKB_1048 [bioY] (relation type not given)
Biotin is linked to LVISKB_1048 [bioY] (relation type not given)

[Genes]
LVISKB_1847: probable ABC transporter permease protein yqgH [K02037]
LVISKB_1375: probable ABC transporter extracellular-binding protein yckB [K02424]
LVISKB_1048: conserved hypothetical protein [K03523]
LVISKB_0298: Glycine betaine/carnitine/choline-binding protein [K05845]
LVISKB_0299: Glycine betaine/carnitine/choline transport system permease protein opuCB [K05846]
LVISKB_1756: probable glutamine ABC transporter permease protein glnP [K10040]
LVISKB_1757: probable glutamine ABC transporter permease protein glnM [K10040]
LVISKB_1759: Glutamine transport ATP-binding protein GlnQ [K10041; EC 7.4.2.1]
LVISKB_0014: oligopeptide-binding protein oppA [K15580]
LVISKB_1941: Dipeptide-binding protein dppE [K15580]
LVISKB_2235: oligopeptide-binding protein oppA [K15580]
LVISKB_1751: Dipeptide transport system permease protein dppC [K15582]
LVISKB_0421: conserved hypothetical protein [K16919]
LVISKB_1979: Multidrug resistance ABC transporter ATP-binding and permease protein [K18104; EC 7.6.2.2]
LVISKB_0769: uncharacterized ABC transporter ATP-binding protein Rv1273c/MT1311 [K18887]
LVISKB_1300: probable multidrug resistance ABC transporter ATP-binding/permease protein YheI [K18889]
LVISKB_0867: Arginine transport ATP-binding protein ArtM [K23060; EC 7.4.2.1]

Name of this pathway: ABC transporters - Levilactobacillus brevis KB290
KEGG pathway lbk02010
Class: Environmental Information Processing > Membrane transport
